Alcanivorax-pacificus (paromita98/RECONSTRUCTION-OF-GENOME-SCALE-METABOLIC-MODEL): gallate degradation III (anaerobic)
Organism: Isoalcanivorax pacificus
14 reactions and 11 genes.

reaction | equation | compartment | EC | gene rule | PMID
(3R)-3-Hydroxybutanoyl-CoA hydro-lyase | (R)-3-Hydroxybutanoyl-CoA <-> H2O + Crotonyl-CoA | cytosol | 4.2.1.150 | - | -
(S)-3-Hydroxybutanoyl-CoA hydro-lyase | (S)-3-Hydroxybutyryl-CoA <-> H2O + Crotonyl-CoA | cytosol | 4.2.1.150 | - | -
rxn03874 | H2O + H+ + Crotonyl-CoA <-> 3-Hydroxybutanoyl-CoA | cytosol | 4.2.1.150 | - | -
Butyryl-CoA dehydrogenase (Etf complex) | 2 NADH + Crotonyl-CoA + 2 Oxidizedferredoxin -> 2 NAD + Butyryl-CoA + 2 Reducedferredoxin | cytosol | 1.3.1.109 | NZ_CP004387_1_1486070_1487230 or NZ_CP004387_1_1494203_1495345 or NZ_CP004387_1_1655092_1656213 or NZ_CP004387_1_1928012_1926861 or NZ_CP004387_1_21444_22580 or NZ_CP004387_1_2839150_2838017 or NZ_CP004387_1_3649695_3650813 or NZ_CP004387_1_984492_985610 | -
Butanoyl-CoA:acetate CoA-transferase | Acetate + Butyryl-CoA <-> Acetyl-CoA + Butyrate | cytosol | 2.8.3.1, 2.8.3.8 | NZ_CP004387_1_125069_124416 and NZ_CP004387_1_125774_125091 | -
acetyl-CoA:phosphate acetyltransferase | Phosphate + Acetyl-CoA <-> CoA + Acetylphosphate | cytosol | 2.3.1.8 | - | -
ATP:acetate phosphotransferase | ATP + Acetate <-> ADP + Acetylphosphate | cytosol | 2.7.2.15, 2.7.2.1 | NZ_CP004387_1_867508_866345 | -
Acetoacetyl-CoA:acetate CoA-transferase | Acetate + Acetoacetyl-CoA <-> Acetyl-CoA + Acetoacetate | cytosol | 2.8.3.1, 2.8.3.8 | NZ_CP004387_1_125069_124416 and NZ_CP004387_1_125774_125091 | -
3-hydroxy-5-oxohexanoyl-CoA:acetate CoA-transferase | H+ + Acetyl-CoA + 3-Hydroxy-5-oxohexanoate <-> Acetate + 3-Hydroxy-5-oxohexanoyl-CoA | cytosol | 2.8.3.1, 2.8.3.8 | NZ_CP004387_1_125069_124416 and NZ_CP004387_1_125774_125091 | -
Acyl-CoA:acetate CoA-transferase | Acetate + Acyl-CoA -> H+ + Acetyl-CoA + Alkanate | cytosol | 2.8.3.1, 2.8.3.8 | NZ_CP004387_1_125069_124416 and NZ_CP004387_1_125774_125091 | -
rxn07624 | CoA + 3-Hydroxy-5-oxohexanoyl-CoA <-> H+ + Acetyl-CoA + (S)-3-Hydroxybutyryl-CoA | cytosol | 2.3.1.- | - | -
Acetyl-CoA:hexanoate-CoA transferase | Acetyl-CoA + Hexanoate <-> Acetate + Hexanoyl-CoA | cytosol | 2.8.3.1, 2.8.3.8 | NZ_CP004387_1_125069_124416 and NZ_CP004387_1_125774_125091 | -
dihydrophloroglucinol:NADP+ oxidoreductase | NADP + Dihydrophloroglucinol <-> H+ + NADPH + Phloroglucinol | cytosol | 1.3.1.57 | - | -
rxn07622 | H2O + Dihydrophloroglucinol -> H+ + 3-Hydroxy-5-oxohexanoate | cytosol | 3.7.1.- | - | -

Genes: NZ_CP004387_1_867508_866345, NZ_CP004387_1_125069_124416, NZ_CP004387_1_125774_125091, NZ_CP004387_1_1486070_1487230, NZ_CP004387_1_1494203_1495345, NZ_CP004387_1_1655092_1656213, NZ_CP004387_1_1928012_1926861, NZ_CP004387_1_21444_22580, NZ_CP004387_1_2839150_2838017, NZ_CP004387_1_3649695_3650813, NZ_CP004387_1_984492_985610